One subsystem of 5GB1_base_fermentation (xinlia/BuildGEM), a genome-scale metabolic model of an organism or community that the file does not name: 8 reactions and 2 genes.
The model file names no subsystems; reactions are grouped by the subsystem or pathway that their identifiers have in BiGG, VMH, KEGG or MetaCyc, so a group may be only a fragment of its pathway.

- D-glucose 6-phosphate + NADP+ -> 6-phospho D-glucono-1,5-lactone + H+ + NADPH in the cytoplasm. glucose 6-phosphate dehydrogenase (EC 1.1.1.363, 1.1.1.49), no gene assigned.
- 6-phospho D-glucono-1,5-lactone + H2O -> 6-phospho D-gluconate + H+ in the cytoplasm. 6-phosphogluconolactonase (EC 3.1.1.31), encoded by METBU_RS0116225.
- 6-phospho D-gluconate -> 2-dehydro-3-deoxy-D-gluconate-6-phosphate + H2O in the cytoplasm. 6-phosphogluconate dehydratase (EC 4.2.1.12), encoded by METBU_RS0109185.
- 2-dehydro-3-deoxy-D-gluconate-6-phosphate + H+ -> D-glyceraldehyde 3-phosphate + pyruvate in the cytoplasm. 2-dehydro-3-deoxy-phosphogluconate aldolase (EC 4.1.2.14, 4.1.2.55), no gene assigned.
- D-fructose 6-phosphate + D-glyceraldehyde 3-phosphate -> D-erythrose 4-phosphate + D-xylulose 5-phosphate in the cytoplasm. transketolase 2 (EC 2.2.1.1), no gene assigned.
- D-erythrose 4-phosphate + D-fructose 6-phosphate -> D-glyceraldehyde 3-phosphate + D-sedoheptulose 7-phosphate in the cytoplasm. transaldolase (EC 2.2.1.2), no gene assigned.
- D-glyceraldehyde 3-phosphate + D-sedoheptulose 7-phosphate -> D-ribose 5-phosphate + D-xylulose 5-phosphate in the cytoplasm. transketolase 1 (EC 2.2.1.1), no gene assigned.
- D-ribose 5-phosphate -> D-ribulose 5-phosphate in the cytoplasm. ribose 5-phosphate isomerase (EC 5.3.1.6), no gene assigned.

Genes: METBU_RS0116225, METBU_RS0109185

Subsystem: Pentose phosphate pathway